Glycerolipid metabolism in an organism or community that the file does not name
Subsystem of BPE_RA3 (Devlin-Moyer/macaw), a genome-scale metabolic model of an organism or community that the file does not name. It holds 5 reactions and 8 genes.

1. ATP:glycerol 3-phosphotransferase, EC 2.7.1.30
   ATP + Glycerol <-> ADP + sn-Glycerol 3-phosphate  (system)
   Genes: BP3825

2. acyl-CoA:sn-glycerol-3-phosphate 1-O-acyltransferase, EC 2.3.1.15
   Acyl-CoA + sn-Glycerol 3-phosphate <-> CoA + 1-Acyl-sn-glycerol 3-phosphate  (system)
   Genes: BP2444 or BP1718

3. D-Glyceraldehyde:NAD+ oxidoreductase, EC 1.2.1.3
   H2O + NAD+ + D-Glyceraldehyde <-> NADH + H+ + D-Glycerate  (system)
   Genes: BP2157 or BP0465 or BP0919

4. UDP-alpha-D-glucose:1,2-diacyl-sn-glycerol 3-beta-D-glucosyltransferase, EC 2.4.1.315, 2.4.1.336
   UDP-glucose + 1,2-Diacyl-sn-glycerol <-> UDP + 3-D-Glucosyl-1,2-diacylglycerol  (system)
   Genes: BP1942

5. propane-1,3-diol:NAD+ 1-oxidoreductase, EC 1.1.1.202
   NADH + H+ + 3-Hydroxypropanal -> NAD+ + Propane-1,3-diol  (system)
   Genes: BP2820